One subsystem of Generic genome-scale metabolic model of Homo sapiens (QuantitativeBiology/ai-hackathon-humangem), a genome-scale metabolic model of Homo sapiens: 19 reactions and 22 genes.

- ATP + D-tagatose => ADP + H+ + D-Tagatose 1-Phosphate in the cytosol. Ketohexokinase (D-Tagatose) (EC 2.7.1.3), encoded by KHK. PMID 33715524, 2469615, 19158351.
- D-Tagatose 1-Phosphate <=> DHAP + glyceraldehyde in the cytosol. D-Tagatose 1-Phosphate D-Glyceraldehyde-3-Phosphate-Lyase (EC 4.1.2.13), encoded by ALDOB. PMID 33715524.
- D-tagatose-6-phosphate <=> DHAP + glyceraldehyde in the cytosol. fructose-bisphosphate aldolase (D-tagatose-6-phosphate) (EC 4.1.2.13), encoded by ALDOC or ALDOB or ALDOA. PMID 33715524.
- glucose-1-phosphate + H+ + UTP => PPi + UDP-glucose in the cytosol. UTP:alpha-D-glucose-1-phosphate uridylyltransferase (EC 2.7.7.9), encoded by UGP2. PMID 223665, 4433565, 4436332, 6318818, 6320876, 8612650.
- UDP-galactose <=> UDP-glucose in the cytosol. UDP-glucose 4-epimerase (EC 5.1.3.2), encoded by GALE. PMID 191453, 845161.
- glucose-1-phosphate + UDP-galactose <=> alpha-D-galactose-1-phosphate + UDP-glucose in the cytosol. UDP-glucose:alpha-D-galactose-1-phosphate uridylyltransferase (EC 2.7.7.12), encoded by GALT. PMID 22461411, 27005423.
- alpha-D-galactose-1-phosphate + H+ + UTP => PPi + UDP-galactose in the cytosol. UTP:alpha-D-galactose-1-phosphate uridylyltransferase (EC 2.7.7.10), encoded by UGP2. PMID 10799308, 12626383, 15862277. Minor side activity of UGP2: GALT is about 1000-fold more active toward galactose-1-phosphate in liver (PMID:15862277, mouse), and galactose-1-phosphate inhibits human UGP2 (Ki 0.47 mM, PMID:12626383).
- ATP + galactose => ADP + alpha-D-galactose-1-phosphate + H+ in the cytosol. galactokinase (galactose) (EC 2.7.1.6), encoded by GALK1 or GALK2. PMID 12694189, 7542884.
- H2O + sucrose => fructose + glucose in the extracellular. sucrose glucohydrolase (EC 3.2.1.10, 3.2.1.20, 3.2.1.48), encoded by SI or GANC or MGAM. PMID 12055199.
- 3-keto-beta-D-galactose + glucose <=> 3-ketolactose + H2O in the extracellular. 3-Ketolactose galactohydrolase (EC 3.2.1.23), encoded by LCT and GLB1L and GLB1 and TMPPE. PMID 3109378.
- lactose + NAD+ <=> 3-ketolactose + H+ + NADH in the extracellular. Lactose:(acceptor) 3-oxidoreductase (EC 1.1.99.13), no gene assigned.
- H2O + lactose => galactose + glucose in the extracellular. Lactose galactohydrolase (EC 3.2.1.23, 3.2.1.108), encoded by LCT and GLB1L and GLB1 and TMPPE. PMID 6786877.
- galactosylglycerol + H2O => galactose + glycerol in the extracellular. Galactosylglycerol galactohydrolase (EC 3.2.1.22, 3.2.1.23), encoded by GLA or GLB1. PMID 3569296.
- glucose + UDP-galactose => H+ + lactose + UDP in the Golgi apparatus. UDP-alpha-D-galactose:D-glucose 4-beta-D-galactosyltransferase (EC 2.4.1.22), encoded by B4GALT1 or B4GALT2 or LALBA.
- ATP + D-tagatose => ADP + D-tagatose-6-phosphate + H+ in the cytosol. ATP:D-tagatose 6-phosphotransferase (EC 2.7.1.3), encoded by KHK. PMID 33715524, 246961, 19158351.
- H2O + lactose => galactose + glucose in the lysosome. lactase (lactose) (EC 3.2.1.108), encoded by LCT.
- galactose + H+ + NADPH <=> galactitol + NADP+ in the cytosol. galactitol:NADP+ 1-oxidoreductase (EC 1.1.1.21), encoded by AKR1B1.
- galactose => beta-D-galactose in the nucleus. MAR20033 (EC 5.1.3.3), encoded by GALM.
- galactose => beta-D-galactose in the cytosol. MAR20034 (EC 5.1.3.3), encoded by GALM.

Subsystem: Galactose metabolism